SRR9275086.asm1 (Gibbons-Lab/2021_microbiome_course_data): Membrane Lipid Metabolism
Organism: an organism or community that the file does not name
8 reactions and 3 genes.
The model file names no subsystems; reactions are grouped by the subsystem or pathway that their identifiers have in BiGG, VMH, KEGG or MetaCyc, so a group may be only a fragment of its pathway.

reaction | equation | compartment | EC | gene rule | PMID
ACACT3r: Acetyl-CoA C-acyltransferase (hexanoyl-CoA) (r) | Acetyl-CoA + Hexanoyl-CoA (n-C6:0CoA) <-> 3-Oxooctanoyl-CoA + CoA | cytosol | 2.3.1.9 | - | -
ACCOAC: Acetyl-CoA carboxylase | Acetyl-CoA + ATP + Bicarbonate -> ADP + H+ + Malonyl CoA + Phosphate | cytosol | 6.4.1.2 | k141_47_258 or k141_47_259 or (k141_47_258 and k141_47_259) | -
MCOATA: Malonyl-CoA-ACP transacylase | Acyl carrier protein + Malonyl CoA <-> CoA + Malonyl-[acyl-carrier protein] | cytosol | 2.3.1.-, 2.3.1.0, 2.3.1.39, 2.3.1.85, 2.3.1.86 | k141_47_260 | -
ACOAD4f: Acyl-CoA dehydrogenase (decanoyl-CoA) | Decanoyl-CoA (n-C10:0CoA) + FAD <-> Trans-Dec-2-enoyl-CoA + FADH2 | cytosol | 1.3.99.3 | - | -
ACOAD6f: Acyl-CoA dehydrogenase (tetradecanoyl-CoA) | FAD + Tetradecanoyl-CoA (n-C14:0CoA) <-> FADH2 + Trans-Tetradec-2-enoyl-CoA | cytosol | 1.3.3.6, 1.3.8.7, 1.3.8.8, 1.3.8.9, 1.3.99.-, 1.3.99.3 | - | -
CTECOAI6: 3-cis-2-trans-enoyl-CoA isomerase | Tetradecenoyl-CoA (n-C14:1CoA) <-> Trans-Tetradec-2-enoyl-CoA | cytosol | 5.3.3.8 | - | -
ACOAD7f: Acyl-CoA dehydrogenase (hexadecanoyl-CoA) | FAD + Palmitoyl-CoA (n-C16:0CoA) <-> FADH2 + Trans-Hexadec-2-enoyl-CoA | cytosol | 1.3.3.6, 1.3.8.7, 1.3.8.8, 1.3.8.9, 1.3.99.-, 1.3.99.3 | - | -
CTECOAI7: 3-cis-2-trans-enoyl-CoA isomerase | Hexadecenoyl-CoA (n-C16:1CoA) <-> Trans-Hexadec-2-enoyl-CoA | cytosol | 5.3.3.8 | - | -

Genes: k141_47_258, k141_47_259, k141_47_260